1127122.3 (emmamglass/PATHGENN): Vitamin B6 metabolism
Organism: Helicobacter pylori XZ274
4 reactions and 4 genes.
The model file names no subsystems; reactions are grouped by the subsystem or pathway that their identifiers have in BiGG, VMH, KEGG or MetaCyc, so a group may be only a fragment of its pathway.
Identifiers like hey:MWE_0176 are KEGG genes, often of other species, which seem to stand in for this genome's matching genes.

- 4-(Phosphonooxy)-threonine + H2O -> 4-Hydroxy-L-threonine + Phosphate in the cytosol. O-Phospho-4-hydroxy-L-threonine phospho-lyase (adding water) (EC 4.2.3.1), encoded by hey:MWE_0176.
- NAD + 4-(Phosphonooxy)-threonine <-> 2-Amino-3-oxo-4-phosphonooxybutyrate + NADH + H+ in the cytosol. NAD-dependent threonine 4-phosphate dehydrogenase (EC 1.1.1.262), encoded by rhj:HZY79_12550 or hpy:HP1583.
- H+ + 2-Amino-3-oxo-4-phosphonooxybutyrate -> 3-Amino-2-oxopropyl phosphate + CO2 in the cytosol. rxn05116, encoded by rhj:HZY79_12550 or hpy:HP1583.
- 3-Amino-2-oxopropyl phosphate + 1-deoxy-D-xylulose5-phosphate -> Pyridoxine phosphate + 2 H2O + Phosphate + H+ in the cytosol. pyridoxine 5'-phosphate synthase (EC 2.6.99.2), encoded by hey:MWE_1798.

Genes: hey:MWE_0176, rhj:HZY79_12550, hpy:HP1583, hey:MWE_1798